AGORA 1.03 Lactobacillus plantarum WCFS1: Citric acid cycle
Organism: Lactobacillus plantarum WCFS1
6 reactions and 7 genes.

reaction | equation | compartment | EC | gene rule | PMID
Citrate Lyase | Citrate -> acetate + Oxaloacetate | cytosol | 4.1.3.6 | 220668.9.peg.936 and 220668.9.peg.937 and 220668.9.peg.938 | -
phosphoenolpyruvate carboxykinase | ATP + Oxaloacetate <-> ADP + CO2 + Phosphoenolpyruvate | cytosol | - | 220668.9.peg.2848 | -
fumarate reductase | Fumarate + Ubiquinol-8 -> Ubiquinone-8 + Succinate | cytosol | - | - | -
Fumarase | Fumarate + H2O <-> (S)-malate(2-) | cytosol | 4.2.1.2 | 220668.9.peg.940 | -
malic enzyme (NAD) | (S)-malate(2-) + NAD+ -> CO2 + NADH + pyruvate | cytosol | 1.1.1.38, 1.1.1.39 | 220668.9.peg.945 | -
pyruvate carboxylase | ATP + Bicarbonate + pyruvate -> ADP + H+ + Oxaloacetate + phosphate | cytosol | 6.4.1.1 | 220668.9.peg.1810 | -